TBhypo3815_SEED_model (celawson87/reverseEcology): Reactions with no subsystem (part 1 of 2)
Organism: an organism or community that the file does not name
256 reactions and 136 genes.

reaction | equation | compartment | EC | gene rule | PMID
Lysophospholipase L2 (2-acylglycerophosphoglycerol, n-C18:1) | H2O + 2-Acyl-sn-glycero-3-phosphoglycerol octadec-11-enoyl <-> octadecenoate + H+ + Glycerophosphoglycerol | cytosol_0 | 3.1.1.5 | TBhypo3815_CDS_984 | -
Lysophospholipase L1 (2-acylglycerophosphoglycerol, n-C16:1) (periplasm) | 1-Acyl-sn-glycero-3-phosphoglycerol hexadec-9-enoyl + H2O <-> H+ + hexadecenoate + Glycerophosphoglycerol | cytosol_0 | 3.1.1.5 | TBhypo3815_CDS_984 | -
Lysophospholipase L1 (2-acylglycerophosphoglycerol, n-C18:1) (periplasm) | 1-Acyl-sn-glycero-3-phosphoglycerol octadec-11-enoyl + H2O <-> octadecenoate + H+ + Glycerophosphoglycerol | cytosol_0 | 3.1.1.5 | TBhypo3815_CDS_984 | -
Lysophospholipase L1 (2-acylglycerophosphoglycerol, n-C14:1) (periplasm) | H2O + 1-Acyl-sn-glycero-3-phosphoglycerol tetradec-7-enoyl <-> H+ + tetradecenoate + Glycerophosphoglycerol | cytosol_0 | 3.1.1.5 | TBhypo3815_CDS_984 | -
Lysophospholipase L1 (2-acylglycerophosphoglycerol, n-C18:0) (periplasm) | H2O + 1-Acyl-sn-glycero-3-phosphoglycerol octadecanoyl <-> ocdca + H+ + Glycerophosphoglycerol | cytosol_0 | 3.1.1.5 | TBhypo3815_CDS_984 | -
Lysophospholipase L2 (2-acylglycerophosphotidate, n-C18:0) | 2-octadecanoyl-sn-glycerol 3-phosphate + H2O <-> ocdca + H+ + Glycerol-3-phosphate | cytosol_0 | 3.1.1.5 | TBhypo3815_CDS_984 | -
Lysophospholipase L1 (2-acylglycerophosphotidate, n-C16:1) (periplasm) | H2O + 1-hexadec-9-enoyl-sn-glycerol 3-phosphate <-> H+ + hexadecenoate + Glycerol-3-phosphate | cytosol_0 | 3.1.1.5 | TBhypo3815_CDS_984 | -
Lysophospholipase L2 (2-acylglycerophosphotidate, n-C18:1) | 2-octadec-11-enoyl-sn-glycerol 3-phosphate + H2O <-> octadecenoate + H+ + Glycerol-3-phosphate | cytosol_0 | 3.1.1.5 | TBhypo3815_CDS_984 | -
isoheptadecanoyl-CDPdiacylglycerol:sn-glycerol-3-phosphate 3-phosphatidyltransferase | CDP-1,2-diisoheptadecanoylglycerol + Glycerol-3-phosphate <-> Diisoheptadecanoylphosphatidylglycerophosphate + CMP | cytosol_0 | 2.7.8.5 | TBhypo3815_CDS_1009 | -
anteisoheptadecanoyl-glycerol-3-phosphate O-acyltransferase | fa12coa + Glycerol-3-phosphate -> 1-anteisoheptadecanoyl-sn-glycerol 3-phosphate + CoA | cytosol_0 | 2.3.1.15 | TBhypo3815_CDS_1464 and unknown gene | -
anteisoheptadecanoyl-1-acylglycerol-3-phosphate O-acyltransferase | 1-anteisoheptadecanoyl-sn-glycerol 3-phosphate + fa12coa -> 1,2-dianteisoheptadecanoyl-sn-glycerol 3-phosphate + CoA | cytosol_0 | 2.3.1.51 | TBhypo3815_CDS_1413 | -
anteisoheptadecanoyl-Diacylglycerol kinase | 1,2-Dianteisoheptadecanoyl-sn-glycerol + ATP <-> 1,2-dianteisoheptadecanoyl-sn-glycerol 3-phosphate + ADP | cytosol_0 | 2.7.1.107 | TBhypo3815_CDS_1342 | -
myristoyl-glycerol-3-phosphate O-acyltransferase | Myristoyl-CoA + Glycerol-3-phosphate -> 1-tetradecanoyl-sn-glycerol 3-phosphate + CoA | cytosol_0 | 2.3.1.15 | TBhypo3815_CDS_1464 and unknown gene | -
myristoyl-1-acylglycerol-3-phosphate O-acyltransferase | 1-tetradecanoyl-sn-glycerol 3-phosphate + Myristoyl-CoA -> 1,2-ditetradecanoyl-sn-glycerol 3-phosphate + CoA | cytosol_0 | 2.3.1.51 | TBhypo3815_CDS_1413 | -
diacylglycerol kinase (n-C14:0) | ATP + 1,2-Diacyl-sn-glycerol ditetradecanoyl <-> 1,2-ditetradecanoyl-sn-glycerol 3-phosphate + ADP | cytosol_0 | 2.7.1.107 | TBhypo3815_CDS_1342 | -
Lysophospholipase L1 (2-acylglycerophosphotidate, n-C14:0) (periplasm) | 1-tetradecanoyl-sn-glycerol 3-phosphate + H2O <-> H+ + Glycerol-3-phosphate + Myristic acid | cytosol_0 | 3.1.1.5 | TBhypo3815_CDS_984 | -
glycerol-3-phosphate acyltransferase (C16:0) | Glycerol-3-phosphate + Palmitoyl-ACP -> ACP + 1-hexadecanoyl-sn-glycerol 3-phosphate | cytosol_0 | 2.3.1.15 | TBhypo3815_CDS_1464 and unknown gene | -
2-methylpropionyl-CoA:[acyl-carrier-protein] transferase | ACP + Isobutyryl-CoA <-> CoA + isobutyryl-ACP | cytosol_0 | 2.3.1.0 | TBhypo3815_CDS_1565 | -
2-methylpropionyl-ACP:malonyl-[acyl-carrier-protein] C-acyltransferase (decarboxylating) | H+ + Malonyl-acyl-carrierprotein- + isobutyryl-ACP -> ACP + CO2 + 4-methyl-3-oxo-pentanoyl-ACP | cytosol_0 | 2.3.1.0 | unknown gene and TBhypo3815_CDS_1563 | -
13-methyl-tetra-decanoyl-ACP:[acyl-carrier-protein] transferase | 13-methyl-tetra-decanoyl-ACP + CoA <-> ACP + fa3coa | cytosol_0 | 2.3.1.0 | TBhypo3815_CDS_1565 | -
isopentadecanoyl-1-acylglycerol-3-phosphate O-acyltransferase | 1-isopentadecanoyl-sn-glycerol 3-phosphate + fa3coa -> 1,2-diisopentadecanoyl-sn-glycerol 3-phosphate + CoA | cytosol_0 | 2.3.1.51 | TBhypo3815_CDS_1413 | -
isopentadecanoyl-Diacylglycerol kinase | ATP + 1,2-Diisopentadecanoyl-sn-glycerol <-> 1,2-diisopentadecanoyl-sn-glycerol 3-phosphate + ADP | cytosol_0 | 2.7.1.107 | TBhypo3815_CDS_1342 | -
isopentadecanoyl-glycerol-3-phosphate O-acyltransferase | Glycerol-3-phosphate + fa3coa -> 1-isopentadecanoyl-sn-glycerol 3-phosphate + CoA | cytosol_0 | 2.3.1.15 | TBhypo3815_CDS_1464 and unknown gene | -
14-methyl-hexa-decanoyl-ACP:[acyl-carrier-protein] transferase | 14-methyl-hexa-decanoyl-ACP + CoA <-> fa12coa + ACP | cytosol_0 | 2.3.1.0 | TBhypo3815_CDS_1565 | -
stearyl-ACP:[acyl-carrier-protein] transferase | Octodecanoyl-ACP + CoA <-> ACP + strcoa | cytosol_0 | 2.3.1.3 | TBhypo3815_CDS_1565 | -
stearoyl-1-acylglycerol-3-phosphate O-acyltransferase | 1-octadecanoyl-sn-glycerol 3-phosphate + strcoa -> 1,2-dioctadecanoyl-sn-glycerol 3-phosphate + CoA | cytosol_0 | 2.3.1.51 | TBhypo3815_CDS_1413 | -
diacylglycerol kinase (n-C18:0) | ATP + 1,2-Diacyl-sn-glycerol dioctadecanoyl <-> 1,2-dioctadecanoyl-sn-glycerol 3-phosphate + ADP | cytosol_0 | 2.7.1.107 | TBhypo3815_CDS_1342 | -
3-methylbutanoyl-CoA:[acyl-carrier-protein] transferase | ACP + Isovaleryl-CoA <-> isovaleryl-ACP + CoA | cytosol_0 | 2.3.1.0 | TBhypo3815_CDS_1565 | -
3-methylbutanoyl-ACP:malonyl-[acyl-carrier-protein] C-acyltransferase (decarboxylating) | H+ + isovaleryl-ACP + Malonyl-acyl-carrierprotein- -> 5-methyl-3-oxo-hexanoyl-ACP + ACP + CO2 | cytosol_0 | 2.3.1.0 | unknown gene and TBhypo3815_CDS_1563 | -
14-methyl-pentadecanoyl-ACP:[acyl-carrier-protein] transferase | 14-methyl-pentadecanoyl-ACP + CoA <-> ACP + fa6coa | cytosol_0 | 2.3.1.0 | TBhypo3815_CDS_1565 | -
isohexadecanoyl-1-acylglycerol-3-phosphate O-acyltransferase | 1-isohexadecanoyl-sn-glycerol 3-phosphate + fa6coa -> 1,2-diisohexadecanoyl-sn-glycerol 3-phosphate + CoA | cytosol_0 | 2.3.1.51 | TBhypo3815_CDS_1413 | -
isohexadecanoyl-Diacylglycerol kinase | ATP + 1,2-Diisohexadecanoyl-sn-glycerol <-> 1,2-diisohexadecanoyl-sn-glycerol 3-phosphate + ADP | cytosol_0 | 2.7.1.107 | TBhypo3815_CDS_1342 | -
isohexadecanoyl-glycerol-3-phosphate O-acyltransferase | Glycerol-3-phosphate + fa6coa -> 1-isohexadecanoyl-sn-glycerol 3-phosphate + CoA | cytosol_0 | 2.3.1.15 | TBhypo3815_CDS_1464 and unknown gene | -
12-methyl-tridecanoyl-ACP:[acyl-carrier-protein] transferase | 12-methyl-tridecanoyl-ACP + CoA <-> ACP + fa1coa | cytosol_0 | 2.3.1.0 | TBhypo3815_CDS_1565 | -
isotetradecanoyl-glycerol-3-phosphate O-acyltransferase | Glycerol-3-phosphate + fa1coa -> 1-isotetradecanoyl-sn-glycerol 3-phosphate + CoA | cytosol_0 | 2.3.1.15 | TBhypo3815_CDS_1464 and unknown gene | -
isotetradecanoyl-1-acylglycerol-3-phosphate O-acyltransferase | 1-isotetradecanoyl-sn-glycerol 3-phosphate + fa1coa -> CoA + 1,2-diisotetradecanoyl-sn-glycerol 3-phosphate | cytosol_0 | 2.3.1.51 | TBhypo3815_CDS_1413 | -
isotetradecanoyl-Diacylglycerol kinase | ATP + 1,2-Diisotetradecanoyl-sn-glycerol <-> 1,2-diisotetradecanoyl-sn-glycerol 3-phosphate + ADP | cytosol_0 | 2.7.1.107 | TBhypo3815_CDS_1342 | -
12-methyl-tetra-decanoyl-ACP:[acyl-carrier-protein] transferase | 12-methyl-tetra-decanoyl-ACP + CoA <-> ACP + fa4coa | cytosol_0 | 2.3.1.0 | TBhypo3815_CDS_1565 | -
anteisopentadecanoyl-glycerol-3-phosphate O-acyltransferase | Glycerol-3-phosphate + fa4coa -> CoA + 1-anteisopentadecanoyl-sn-glycerol 3-phosphate | cytosol_0 | 2.3.1.15 | TBhypo3815_CDS_1464 and unknown gene | -
anteisopentadecanoyl-1-acylglycerol-3-phosphate O-acyltransferase | fa4coa + 1-anteisopentadecanoyl-sn-glycerol 3-phosphate -> 1,2-dianteisopentadecanoyl-sn-glycerol 3-phosphate + CoA | cytosol_0 | 2.3.1.51 | TBhypo3815_CDS_1413 | -
anteisopentadecanoyl-Diacylglycerol kinase | ATP + 1,2-Dianteisopentadecanoyl-sn-glycerol <-> 1,2-dianteisopentadecanoyl-sn-glycerol 3-phosphate + ADP | cytosol_0 | 2.7.1.107 | TBhypo3815_CDS_1342 | -
2-methylbutanoyl-CoA:[acyl-carrier-protein] transferase | ACP + 2-Methylbutyryl-CoA <-> 2-methylbutyryl-ACP + CoA | cytosol_0 | 2.3.1.0 | TBhypo3815_CDS_1565 | -
4-methyl-3-oxo-hexanoyl-ACP:malonyl-[acyl-carrier-protein] C-acyltransferase (decarboxylating) | H+ + 2-methylbutyryl-ACP + Malonyl-acyl-carrierprotein- -> 4-methyl-3-oxo-hexanoyl-ACP + ACP + CO2 | cytosol_0 | 2.3.1.0 | unknown gene and TBhypo3815_CDS_1563 | -
tetradecanoyl-ACP:[acyl-carrier-protein] transferase | CoA + Myristoyl-ACP <-> ACP + Myristoyl-CoA | cytosol_0 | 2.3.1.1 | TBhypo3815_CDS_1565 | -
15-methyl-hexa-decanoyl-ACP:[acyl-carrier-protein] transferase | 15-methyl-hexa-decanoyl-ACP + CoA <-> ACP + fa11coa | cytosol_0 | 2.3.1.0 | TBhypo3815_CDS_1565 | -
isoheptadecanoyl-1-acylglycerol-3-phosphate O-acyltransferase | fa11coa + 1-isoheptadecanoyl-sn-glycerol 3-phosphate -> 1,2-diisoheptadecanoyl-sn-glycerol 3-phosphate + CoA | cytosol_0 | 2.3.1.51 | TBhypo3815_CDS_1413 | -
isoheptadecanoyl-Diacylglycerol kinase | ATP + 1,2-Diisoheptadecanoyl-sn-glycerol <-> 1,2-diisoheptadecanoyl-sn-glycerol 3-phosphate + ADP | cytosol_0 | 2.7.1.107 | TBhypo3815_CDS_1342 | -
isoheptadecanoyl-glycerol-3-phosphate O-acyltransferase | Glycerol-3-phosphate + fa11coa -> 1-isoheptadecanoyl-sn-glycerol 3-phosphate + CoA | cytosol_0 | 2.3.1.15 | TBhypo3815_CDS_1464 and unknown gene | -
GramNegativeBiomass auto biomass | 0.010648 Dianteisoheptadecanoylphosphatidylglycerol + 0.00309647 FAD + 0.00309647 2-Demethylmenaquinone 8 + 0.241799 L-Isoleucine + 0.50987 Glycine + 0.010648 Diisoheptadecanoylphosphatidylethanolamine + 0.00309647 NADP + 0.427934 L-Alanine + Protein biosynthesis + 0.0761465 L-Cysteine + 0.010648 Diisoheptadecanoylphosphatidylglycerol + 0.00309647 Zn2+ + 0.0250106 core oligosaccharide lipid A + 35.5403 H2O + 0.127801 L-Methionine + 0.154519 L-Phenylalanine + 0.022225 dGTP + 0.0250106 Peptidoglycan polymer (n subunits) + 0.120677 L-Tyrosine + 0.00309647 CoA + 0.010648 Dianteisoheptadecanoylphosphatidylethanolamine + 0.00309647 Siroheme + 0.135407 GTP + 0.00309647 Cl- + 0.00309647 5-Methyltetrahydrofolate + 0.184355 L-Proline + 0.0908319 UTP + 0.00309647 Tetrahydrofolate + 0.00309647 Cu2+ + 0.352233 L-Valine + 0.010648 Stearoylcardiolipin (B. subtilis) + 0.00309647 10-Formyltetrahydrofolate + 0.375389 L-Leucine + 0.00309647 Spermidine + 0.00309647 Mn2+ + 0.00309647 Mg + 0.200831 L-Aspartate + 0.211073 L-Threonine + 0.285438 L-Lysine + 0.00309647 Putrescine + 0.00309647 Sulfate + 0.010648 Phosphatidylglycerol dioctadecanoyl + 0.010648 Isoheptadecanoylcardiolipin (B. subtilis) + 0.0792636 L-Histidine + 0.0472019 L-Tryptophan + RNA transcription + 0.00309647 TPP + 0.200831 L-Asparagine + 0.0250106 Bactoprenyl diphosphate + 0.179456 L-Serine + 0.219088 L-Glutamine + DNA replication + 0.00309647 Riboflavin + 0.00309647 Ca2+ + 0.022225 dCTP + 0.00309647 Fe2+ + 0.010648 Anteisoheptadecanoylcardiolipin (B. subtilis) + 0.00309647 GSH + 0.00309647 Pyridoxal phosphate + 0.00309647 NAD + 0.00309647 Calomide + 0.00309647 Menaquinone 8 + 0.00980997 TTP + 0.00309647 Co2+ + 0.00309647 K+ + 0.00980997 dATP + 0.00309647 Ubiquinone-8 + 40.1102 ATP + 0.00309647 fe3 + 0.00309647 ACP + 0.00309647 S-Adenosyl-L-methionine + 0.0841036 CTP + 0.010648 phosphatidylethanolamine dioctadecanoyl + 0.246697 L-Arginine + 0.00309647 Heme + 0.219088 L-Glutamate -> 40 ADP + 0.0250106 Peptidoglycan polymer (n-1 subunits) + 0.00309647 Dimethylbenzimidazole + 40 H+ + 0.00309647 Cobinamide + 0.00309647 apo-ACP + Biomass + 0.484588 PPi + 39.9969 Phosphate | cytosol_0 | - | - | -
Peptidoglycan subunit synthesis | Peptidoglycan polymer (n-1 subunits) + Undecaprenyl-diphospho-N-acetylmuramoyl--N-acetylglucosamine-L-ala-D-glu-meso-2-6-diaminopimeloyl-D-ala-D-ala <-> Bactoprenyl diphosphate + Peptidoglycan polymer (n subunits) | cytosol_0 | - | TBhypo3815_CDS_2351 | -
4-methyl-3-oxo-hexanoyl-ACP:NADP+ oxidoreductase | 4-methyl-3-oxo-hexanoyl-ACP + H+ + NADPH <-> NADP + 4-methyl-3-hydroxy-hexanoyl-ACP | cytosol_0 | 1.1.1.0 | TBhypo3815_CDS_1284 or TBhypo3815_CDS_1573 or TBhypo3815_CDS_451 or TBhypo3815_CDS_1482 or TBhypo3815_CDS_924 or TBhypo3815_CDS_1655 or TBhypo3815_CDS_1564 | -
5-methyl-3-oxo-hexanoyl-ACP:NADP+ oxidoreductase | 5-methyl-3-oxo-hexanoyl-ACP + H+ + NADPH <-> NADP + 5-methyl-3-hydroxy-hexanoyl-ACP | cytosol_0 | 1.1.1.0 | TBhypo3815_CDS_1284 or TBhypo3815_CDS_1573 or TBhypo3815_CDS_451 or TBhypo3815_CDS_1482 or TBhypo3815_CDS_924 or TBhypo3815_CDS_1655 or TBhypo3815_CDS_1564 | -
4-methyl-3-oxo-pentanoyl-ACP:NADP+ oxidoreductase | H+ + 4-methyl-3-oxo-pentanoyl-ACP + NADPH <-> NADP + 4-methyl-3-hydroxy-pentanoyl-ACP | cytosol_0 | 1.1.1.0 | TBhypo3815_CDS_1284 or TBhypo3815_CDS_1573 or TBhypo3815_CDS_451 or TBhypo3815_CDS_1482 or TBhypo3815_CDS_924 or TBhypo3815_CDS_1655 or TBhypo3815_CDS_1564 | -
Lysophospholipase L1 (2-acylglycerophosphotidate, n-C16:0) (periplasm) | H2O + 1-hexadecanoyl-sn-glycerol 3-phosphate <-> H+ + Glycerol-3-phosphate + Palmitate | cytosol_0 | 3.1.1.5 | TBhypo3815_CDS_984 | -
Phosphatidylglycerol synthase (n-C16:0) | Glycerol-3-phosphate + CDP-1,2-dihexadecanoylglycerol <-> Phosphatidylglycerophosphate dihexadecanoyl + CMP | cytosol_0 | 2.7.8.5 | TBhypo3815_CDS_1009 | -
glycerol-3-phosphate acyltransferase (C18:0) | Octadecanoyl-ACP + Glycerol-3-phosphate -> 1-octadecanoyl-sn-glycerol 3-phosphate + ACP | cytosol_0 | 2.3.1.15 | TBhypo3815_CDS_1464 and unknown gene | -
Lysophospholipase L1 (2-acylglycerophosphotidate, n-C18:0) (periplasm) | 1-octadecanoyl-sn-glycerol 3-phosphate + H2O <-> ocdca + H+ + Glycerol-3-phosphate | cytosol_0 | 3.1.1.5 | TBhypo3815_CDS_984 | -
anteisopentadecanoyl-CDPdiacylglycerol:sn-glycerol-3-phosphate 3-phosphatidyltransferase | Glycerol-3-phosphate + CDP-1,2-dianteisopentadecanoylglycerol <-> Dianteisopentadecanoylphosphatidylglycerophosphate + CMP | cytosol_0 | 2.7.8.5 | TBhypo3815_CDS_1009 | -
Phosphatidylglycerol synthase (n-C18:1) | CDP-1,2-dioctadec-11-enoylglycerol + Glycerol-3-phosphate <-> Phosphatidylglycerophosphate dioctadec-11-enoyl + CMP | cytosol_0 | 2.7.8.5 | TBhypo3815_CDS_1009 | -
Lysophospholipase L2 (2-acylglycerophosphotidate, n-C12:0) | H2O + 2-dodecanoyl-sn-glycerol 3-phosphate <-> H+ + ddca + Glycerol-3-phosphate | cytosol_0 | 3.1.1.5 | TBhypo3815_CDS_984 | -
Lysophospholipase L2 (2-acylglycerophosphotidate, n-C16:1) | H2O + 2-hexadec-9-enoyl-sn-glycerol 3-phosphate <-> H+ + hexadecenoate + Glycerol-3-phosphate | cytosol_0 | 3.1.1.5 | TBhypo3815_CDS_984 | -
Lysophospholipase L1 (2-acylglycerophosphotidate, n-C18:1) (periplasm) | H2O + 1-octadec-11-enoyl-sn-glycerol 3-phosphate <-> octadecenoate + H+ + Glycerol-3-phosphate | cytosol_0 | 3.1.1.5 | TBhypo3815_CDS_984 | -
Phosphatidylglycerol synthase (n-C14:1) | Glycerol-3-phosphate + CDP-1,2-ditetradec-7-enoylglycerol <-> Phosphatidylglycerophosphate ditetradec-7-enoyl + CMP | cytosol_0 | 2.7.8.5 | TBhypo3815_CDS_1009 | -
glycerol-3-phosphate acyltransferase (C18:1) | Glycerol-3-phosphate + Octadecenoyl-ACP -> ACP + 1-octadec-11-enoyl-sn-glycerol 3-phosphate | cytosol_0 | 2.3.1.15 | TBhypo3815_CDS_1464 and unknown gene | -
1-octadec-7-enoyl-sn-glycerol 3-phosphate O-acyltransferase (n-C18:1) | 1-octadec-11-enoyl-sn-glycerol 3-phosphate + Octadecenoyl-ACP -> ACP + 1,2-dioctadec-11-enoyl-sn-glycerol 3-phosphate | cytosol_0 | 2.3.1.51 | TBhypo3815_CDS_1413 | -
diacylglycerol kinase (n-C18:1) | ATP + 1,2-Diacyl-sn-glycerol dioctadec-11-enoyl <-> 1,2-dioctadec-11-enoyl-sn-glycerol 3-phosphate + ADP | cytosol_0 | 2.7.1.107 | TBhypo3815_CDS_1342 | -
Phosphatidylglycerol synthase (n-C18:0) | CDP-1,2-dioctadecanoylglycerol + Glycerol-3-phosphate <-> Phosphatidylglycerophosphate dioctadecanoyl + CMP | cytosol_0 | 2.7.8.5 | TBhypo3815_CDS_1009 | -
glycerol-3-phosphate acyltransferase (C14:0) | Glycerol-3-phosphate + Myristoyl-ACP -> 1-tetradecanoyl-sn-glycerol 3-phosphate + ACP | cytosol_0 | 2.3.1.15 | TBhypo3815_CDS_1464 and unknown gene | -
1-tetradecanoyl-sn-glycerol 3-phosphate O-acyltransferase (n-C14:0) | 1-tetradecanoyl-sn-glycerol 3-phosphate + Myristoyl-ACP -> 1,2-ditetradecanoyl-sn-glycerol 3-phosphate + ACP | cytosol_0 | 2.3.1.51 | TBhypo3815_CDS_1413 | -
Lysophospholipase L2 (2-acylglycerophosphotidate, n-C14:0) | 2-tetradecanoyl-sn-glycerol 3-phosphate + H2O <-> H+ + Glycerol-3-phosphate + Myristic acid | cytosol_0 | 3.1.1.5 | TBhypo3815_CDS_984 | -
isohexadecanoyl-CDPdiacylglycerol:sn-glycerol-3-phosphate 3-phosphatidyltransferase | CDP-1,2-diisohexadecanoylglycerol + Glycerol-3-phosphate <-> Diisohexadecanoylphosphatidylglycerophosphate + CMP | cytosol_0 | 2.7.8.5 | TBhypo3815_CDS_1009 | -
Phosphatidylglycerol synthase (n-C12:0) | Glycerol-3-phosphate + CDP-1,2-didodecanoylglycerol <-> Phosphatidylglycerophosphate didodecanoyl + CMP | cytosol_0 | 2.7.8.5 | TBhypo3815_CDS_1009 | -
isotetradecanoyl-CDPdiacylglycerol:sn-glycerol-3-phosphate 3-phosphatidyltransferase | Glycerol-3-phosphate + CDP-1,2-diisotetradecanoylglycerol <-> Diisotetradecanoylphosphatidylglycerophosphate + CMP | cytosol_0 | 2.7.8.5 | TBhypo3815_CDS_1009 | -
Lysophospholipase L1 (2-acylglycerophosphotidate, n-C12:0) (periplasm) | 1-dodecanoyl-sn-glycerol 3-phosphate + H2O <-> H+ + ddca + Glycerol-3-phosphate | cytosol_0 | 3.1.1.5 | TBhypo3815_CDS_984 | -
Lysophospholipase L2 (2-acylglycerophosphotidate, n-C16:0) | 2-hexadecanoyl-sn-glycerol 3-phosphate + H2O <-> H+ + Glycerol-3-phosphate + Palmitate | cytosol_0 | 3.1.1.5 | TBhypo3815_CDS_984 | -
glycerol-3-phosphate acyltransferase (C14:1) | Tetradecenoyl-ACP + Glycerol-3-phosphate -> ACP + 1-tetradec-7-enoyl-sn-glycerol 3-phosphate | cytosol_0 | 2.3.1.15 | TBhypo3815_CDS_1464 and unknown gene | -
1-tetradec-7-enoyl-sn-glycerol 3-phosphate O-acyltransferase (n-C14:1) | Tetradecenoyl-ACP + 1-tetradec-7-enoyl-sn-glycerol 3-phosphate -> ACP + 1,2-ditetradec-7-enoyl-sn-glycerol 3-phosphate | cytosol_0 | 2.3.1.51 | TBhypo3815_CDS_1413 | -
diacylglycerol kinase (n-C14:1) | 1,2-Diacyl-sn-glycerol ditetradec-7-enoyl + ATP <-> ADP + 1,2-ditetradec-7-enoyl-sn-glycerol 3-phosphate | cytosol_0 | 2.7.1.107 | TBhypo3815_CDS_1342 | -
Lysophospholipase L1 (2-acylglycerophosphotidate, n-C14:1) (periplasm) | H2O + 1-tetradec-7-enoyl-sn-glycerol 3-phosphate -> H+ + Glycerol-3-phosphate + tetradecenoate | cytosol_0 | 3.1.1.5 | TBhypo3815_CDS_984 | -
glycerol-3-phosphate acyltransferase (C12:0) | Glycerol-3-phosphate + Dodecanoyl-ACP -> 1-dodecanoyl-sn-glycerol 3-phosphate + ACP | cytosol_0 | 2.3.1.15 | TBhypo3815_CDS_1464 and unknown gene | -
1-tetradecanoyl-sn-glycerol 3-phosphate O-acyltransferase (n-C12:0) | 1-dodecanoyl-sn-glycerol 3-phosphate + Dodecanoyl-ACP -> 1,2-didodecanoyl-sn-glycerol 3-phosphate + ACP | cytosol_0 | 2.3.1.51 | TBhypo3815_CDS_1413 | -
diacylglycerol kinase (n-C12:0) | ATP + 1,2-Diacyl-sn-glycerol didodecanoyl <-> 1,2-didodecanoyl-sn-glycerol 3-phosphate + ADP | cytosol_0 | 2.7.1.107 | TBhypo3815_CDS_1342 | -
Phosphatidylglycerol synthase (n-C16:1) | Glycerol-3-phosphate + CDP-1,2-dihexadec-9-enoylglycerol <-> Phosphatidylglycerophosphate dihexadec-9-enoyl + CMP | cytosol_0 | 2.7.8.5 | TBhypo3815_CDS_1009 | -
palmitoyl-glycerol-3-phosphate O-acyltransferase | Palmitoyl-CoA + Glycerol-3-phosphate -> 1-hexadecanoyl-sn-glycerol 3-phosphate + CoA | cytosol_0 | 2.3.1.15 | TBhypo3815_CDS_1464 and unknown gene | -
palmitoyl-1-acylglycerol-3-phosphate O-acyltransferase | Palmitoyl-CoA + 1-hexadecanoyl-sn-glycerol 3-phosphate -> 1,2-dihexadecanoyl-sn-glycerol 3-phosphate + CoA | cytosol_0 | 2.3.1.51 | TBhypo3815_CDS_1413 | -
diacylglycerol kinase (n-C16:0) | ATP + 1,2-Diacyl-sn-glycerol dihexadecanoyl <-> 1,2-dihexadecanoyl-sn-glycerol 3-phosphate + ADP | cytosol_0 | 2.7.1.107 | TBhypo3815_CDS_1342 | -
1-hexadecanoyl-sn-glycerol 3-phosphate O-acyltransferase (n-C16:0) | 1-hexadecanoyl-sn-glycerol 3-phosphate + Palmitoyl-ACP -> ACP + 1,2-dihexadecanoyl-sn-glycerol 3-phosphate | cytosol_0 | 2.3.1.51 | TBhypo3815_CDS_1413 | -
Phosphatidylglycerol synthase (n-C14:0) | CDP-1,2-ditetradecanoylglycerol + Glycerol-3-phosphate <-> Phosphatidylglycerophosphate ditetradecanoyl + CMP | cytosol_0 | 2.7.8.5 | TBhypo3815_CDS_1009 | -
glycerol-3-phosphate acyltransferase (C16:1) | Hexadecenoyl-ACP + Glycerol-3-phosphate -> ACP + 1-hexadec-9-enoyl-sn-glycerol 3-phosphate | cytosol_0 | 2.3.1.15 | TBhypo3815_CDS_1464 and unknown gene | -
1-hexadec-7-enoyl-sn-glycerol 3-phosphate O-acyltransferase (n-C16:1) | Hexadecenoyl-ACP + 1-hexadec-9-enoyl-sn-glycerol 3-phosphate -> ACP + 1,2-dihexadec-9-enoyl-sn-glycerol 3-phosphate | cytosol_0 | 2.3.1.51 | TBhypo3815_CDS_1413 | -
diacylglycerol kinase (n-C16:1) | ATP + 1,2-Diacyl-sn-glycerol dihexadec-9-enoyl <-> ADP + 1,2-dihexadec-9-enoyl-sn-glycerol 3-phosphate | cytosol_0 | 2.7.1.107 | TBhypo3815_CDS_1342 | -
isopentadecanoyl-CDPdiacylglycerol:sn-glycerol-3-phosphate 3-phosphatidyltransferase | Glycerol-3-phosphate + CDP-1,2-diisopentadecanoylglycerol <-> Diisopentadecanoylphosphatidylglycerophosphate + CMP | cytosol_0 | 2.7.8.5 | TBhypo3815_CDS_1009 | -
anteisoheptadecanoyl-CDPdiacylglycerol:sn-glycerol-3-phosphate 3-phosphatidyltransferase | CDP-1,2-dianteisoheptadecanoylglycerol + Glycerol-3-phosphate <-> Dianteisoheptadecanoylphosphatidylglycerophosphate + CMP | cytosol_0 | 2.7.8.5 | TBhypo3815_CDS_1009 | -
Lysophospholipase L1 (2-acylglycerophosphoethanolamine, n-C14:1) (periplasm) | H2O + 1-Acyl-sn-glycero-3-phosphoethanolamine tetradec-7-enoyl <-> H+ + Glycerophosphoethanolamine + tetradecenoate | cytosol_0 | 3.1.1.5 | TBhypo3815_CDS_984 | -
Lysophospholipase L1 (2-acylglycerophosphoethanolamine, n-C16:1) (periplasm) | H2O + 1-Acyl-sn-glycero-3-phosphoethanolamine hexadec-9-enoyl <-> H+ + hexadecenoate + Glycerophosphoethanolamine | cytosol_0 | 3.1.1.5 | TBhypo3815_CDS_984 | -
Lysophospholipase L1 (2-acylglycerophosphoethanolamine, n-C18:1) (periplasm) | H2O + L-2-Lysophosphatidylethanolamine <-> octadecenoate + H+ + Glycerophosphoethanolamine | cytosol_0 | 3.1.1.5 | TBhypo3815_CDS_984 | -
Lysophospholipase L2 (2-acylglycerophosphoethanolamine, n-C18:1) | H2O + 2-Acyl-sn-glycero-3-phosphoethanolamine octadec-11-enoyl <-> octadecenoate + H+ + Glycerophosphoethanolamine | cytosol_0 | 3.1.1.5 | TBhypo3815_CDS_984 | -
Lysophospholipase L1 (2-acylglycerophosphoethanolamine, n-C12:0) (periplasm) | 1-Acyl-sn-glycero-3-phosphoethanolamine dodecanoyl + H2O <-> H+ + ddca + Glycerophosphoethanolamine | cytosol_0 | 3.1.1.5 | TBhypo3815_CDS_984 | -
Lysophospholipase L1 (2-acylglycerophosphoethanolamine, n-C16:0) (periplasm) | H2O + 1-Acyl-sn-glycero-3-phosphoethanolamine hexadecanoyl <-> H+ + Palmitate + Glycerophosphoethanolamine | cytosol_0 | 3.1.1.5 | TBhypo3815_CDS_984 | -
Lysophospholipase L2 (2-acylglycerophosphoethanolamine, n-C16:0) | 2-Acyl-sn-glycero-3-phosphoethanolamine (n-C16:0) + H2O <-> H+ + Palmitate + Glycerophosphoethanolamine | cytosol_0 | 3.1.1.5 | TBhypo3815_CDS_984 | -
Lysophospholipase L2 (2-acylglycerophosphoglycerol, n-C16:0) | H2O + 2-Acyl-sn-glycero-3-phosphoglycerol hexadecanoyl <-> H+ + Palmitate + Glycerophosphoglycerol | cytosol_0 | 3.1.1.5 | TBhypo3815_CDS_984 | -
Lysophospholipase L1 (2-acylglycerophosphoglycerol, n-C16:0) (periplasm) | 1-Acyl-sn-glycero-3-phosphoglycerol hexadecanoyl + H2O <-> H+ + Palmitate + Glycerophosphoglycerol | cytosol_0 | 3.1.1.5 | TBhypo3815_CDS_984 | -
Lysophospholipase L2 (2-acylglycerophosphoglycerol, n-C18:0) | H2O + 2-Acyl-sn-glycero-3-phosphoglycerol octadecanoyl <-> ocdca + H+ + Glycerophosphoglycerol | cytosol_0 | 3.1.1.5 | TBhypo3815_CDS_984 | -
Lysophospholipase L2 (2-acylglycerophosphoethanolamine, n-C18:0) | 2-Acyl-sn-glycero-3-phosphoethanolamine (n-C18:0) + H2O <-> ocdca + H+ + Glycerophosphoethanolamine | cytosol_0 | 3.1.1.5 | TBhypo3815_CDS_984 | -
Lysophospholipase L2 (2-acylglycerophosphoethanolamine, n-C12:0) | 2-Acyl-sn-glycero-3-phosphoethanolamine dodecanoyl + H2O <-> H+ + ddca + Glycerophosphoethanolamine | cytosol_0 | 3.1.1.5 | TBhypo3815_CDS_984 | -
Lysophospholipase L2 (2-acylglycerophosphoethanolamine, n-C16:1) | 2-Acyl-sn-glycero-3-phosphoethanolamine hexadec-9-enoyl + H2O <-> H+ + hexadecenoate + Glycerophosphoethanolamine | cytosol_0 | 3.1.1.5 | TBhypo3815_CDS_984 | -
Lysophospholipase L1 (2-acylglycerophosphoethanolamine, n-C14:0) (periplasm) | H2O + 1-Acyl-sn-glycero-3-phosphoethanolamine tetradecanoyl <-> H+ + Myristic acid + Glycerophosphoethanolamine | cytosol_0 | 3.1.1.5 | TBhypo3815_CDS_984 | -
Lysophospholipase L2 (2-acylglycerophosphoethanolamine, n-C14:0) | 2-Acyl-sn-glycero-3-phosphoethanolamine tetradecanoyl + H2O <-> H+ + Myristic acid + Glycerophosphoethanolamine | cytosol_0 | 3.1.1.5 | TBhypo3815_CDS_984 | -
Lysophospholipase L1 (2-acylglycerophosphoglycerol, n-C14:0) (periplasm) | H2O + 1-Acyl-sn-glycero-3-phosphoglycerol tetradecanoyl <-> H+ + Myristic acid + Glycerophosphoglycerol | cytosol_0 | 3.1.1.5 | TBhypo3815_CDS_984 | -
Lysophospholipase L1 (2-acylglycerophosphoglycerol, n-C12:0) (periplasm) | 1-Acyl-sn-glycero-3-phosphoglycerol dodecanoyl + H2O <-> H+ + ddca + Glycerophosphoglycerol | cytosol_0 | 3.1.1.5 | TBhypo3815_CDS_984 | -
Lysophospholipase L2 (2-acylglycerophosphoglycerol, n-C12:0) | 2-Acyl-sn-glycero-3-phosphoglycerol dodecanoyl + H2O <-> H+ + ddca + Glycerophosphoglycerol | cytosol_0 | 3.1.1.5 | TBhypo3815_CDS_984 | -
Lysophospholipase L2 (2-acylglycerophosphoglycerol, n-C16:1) | H2O + 2-Acyl-sn-glycero-3-phosphoglycerol hexadec-9-enoyl <-> H+ + hexadecenoate + Glycerophosphoglycerol | cytosol_0 | 3.1.1.5 | TBhypo3815_CDS_984 | -
Lysophospholipase L2 (2-acylglycerophosphoglycerol, n-C14:0) | H2O + 2-Acyl-sn-glycero-3-phosphoglycerol tetradecanoyl <-> H+ + Myristic acid + Glycerophosphoglycerol | cytosol_0 | 3.1.1.5 | TBhypo3815_CDS_984 | -
1-octadecanoyl-sn-glycerol 3-phosphate O-acyltransferase (n-C18:0) | Octadecanoyl-ACP + 1-octadecanoyl-sn-glycerol 3-phosphate -> ACP + 1,2-dioctadecanoyl-sn-glycerol 3-phosphate | cytosol_0 | 2.3.1.51 | TBhypo3815_CDS_1413 | -
aminopeptidase | H+ + H2O + met-L-ala-L <-> L-Methionine + L-Alanine | cytosol_0 | - | TBhypo3815_CDS_773 | -
aminopeptidase | H2O + ala-L-Thr-L <-> L-Threonine + L-Alanine | cytosol_0 | - | TBhypo3815_CDS_773 | -
aminopeptidase | H2O + ala-L-glu-L <-> L-Glutamate + L-Alanine | cytosol_0 | - | TBhypo3815_CDS_773 | -
aminopeptidase | H2O + gly-glu-L <-> L-Glutamate + Glycine | cytosol_0 | - | TBhypo3815_CDS_773 | -
4-Hydroxy-L-glutamate:2-oxoglutarate aminotransferase | 4-Hydroxy-L-glutamate + 2-Oxoglutarate <-> 4-Hydroxy-2-oxoglutarate + L-Glutamate | cytosol_0 | 2.6.1.23 | TBhypo3815_CDS_1888 or TBhypo3815_CDS_1240 or TBhypo3815_CDS_1449 | -
aminopeptidase | gly-asp-L + H2O <-> L-Aspartate + Glycine | cytosol_0 | 3.4.13.18 | TBhypo3815_CDS_773 | -
Gly-Cys aminopeptidase | Gly-Cys + H2O <-> L-Cysteine + Glycine | cytosol_0 | 3.4.11.2 | TBhypo3815_CDS_773 | -
aminopeptidase | gly-asn-L + H2O <-> L-Asparagine + Glycine | cytosol_0 | - | TBhypo3815_CDS_773 | -
Gly-Leu aminopeptidase | Gly-Leu + H2O <-> L-Leucine + Glycine | cytosol_0 | 3.4.11.2 | TBhypo3815_CDS_773 | -
aminopeptidase | H2O + L-alanylglycine <-> L-Alanine + Glycine | cytosol_0 | 3.4.13.18 | TBhypo3815_CDS_773 | -
aminopeptidase | H2O + Gly-Gln <-> L-Glutamine + Glycine | cytosol_0 | 3.4.13.18 | TBhypo3815_CDS_773 | -
Gly-Phe aminopeptidase | Gly-Phe + H2O <-> L-Phenylalanine + Glycine | cytosol_0 | 3.4.11.2 | TBhypo3815_CDS_773 | -
Gly-Try aminopeptidase | H2O + Gly-Tyr <-> L-Tyrosine + Glycine | cytosol_0 | 3.4.11.2 | TBhypo3815_CDS_773 | -
aminopeptidase | Gly-Met + H2O <-> L-Methionine + Glycine | cytosol_0 | 3.4.13.18 | TBhypo3815_CDS_773 | -
thiazole phosphate synthesis | ATP + 1-deoxy-D-xylulose5-phosphate + L-Tyrosine + L-Cysteine -> 4-Hydroxy-benzylalcohol + AMP + 4-Methyl-5--2-phosphoethyl-thiazole + L-Alanine + H2O + CO2 + PPi | cytosol_0 | - | TBhypo3815_CDS_755 and unknown gene and (TBhypo3815_CDS_649 or TBhypo3815_CDS_906 or TBhypo3815_CDS_2452) and unknown genes | -
aminopeptidase | H2O + ala-L-asp-L <-> L-Aspartate + L-Alanine | cytosol_0 | 3.4.13.18 | TBhypo3815_CDS_773 | -
aminopeptidase | H2O + Ala-His <-> L-Histidine + L-Alanine | cytosol_0 | 3.4.13.18 | TBhypo3815_CDS_773 | -
aminopeptidase | H2O + Ala-Gln <-> L-Glutamine + L-Alanine | cytosol_0 | 3.4.13.18 | TBhypo3815_CDS_773 | -
fumarate reductase | Fumarate + Menaquinol 8 <-> Succinate + Menaquinone 8 | cytosol_0 | 1.3.99.1 | (TBhypo3815_CDS_2223 and TBhypo3815_CDS_2222) or TBhypo3815_CDS_2222 | -
fumarate reductase | Fumarate + 2-Demethylmenaquinol 8 <-> Succinate + 2-Demethylmenaquinone 8 | cytosol_0 | 1.3.99.1 | (TBhypo3815_CDS_2223 and TBhypo3815_CDS_2222) or TBhypo3815_CDS_2222 | -
isopentadecanoyl-lipoteichoic acid synthesis (n=24), linked, glucose substituted | Isopentadecanoyllipoteichoic acid (n=24), linked, unsubstituted + 24 UDP-glucose <-> Isopentadecanoyllipoteichoic acid (n=24), linked, glucose substituted + 24 UDP | cytosol_0 | 2.4.1.52 | TBhypo3815_CDS_28 | -
aldehyde dehydrogenase (glyoxylate, NAD) | H2O + Glyoxalate + NAD <-> 2 H+ + Oxalate + NADH | cytosol_0 | - | TBhypo3815_CDS_1041 or TBhypo3815_CDS_285 or TBhypo3815_CDS_168 or TBhypo3815_CDS_284 | -
10-methyl-trans-undec-2-enoyl-ACP:NAD+ oxidoreductase (A-specific) | H+ + NADH + 10-methyl-trans-undec-2-enoyl-ACP -> NAD + 10-methyl-undecanoyl-ACP | cytosol_0 | 1.3.1.0 | TBhypo3815_CDS_2046 | -